One subsystem of AGORA2 Acinetobacter baumannii OIFC137, a genome-scale metabolic model of Acinetobacter baumannii OIFC137, version 2.01: 10 reactions and 13 genes.

1. glutamate racemase, EC 5.1.1.3
   D-Glutamate <=> L-glutamate  (cytosol)
   Genes: 903889.3.2617.peg or 903889.3.2618.peg or 903889.3.3085.peg

2. L-Alanine Transaminase, EC 2.6.1.2
   2-Oxoglutarate + L-alanine <=> L-glutamate + Pyruvate  (cytosol)
   Genes: 903889.3.508.peg

3. Glutamine Synthetase, EC 6.3.1.2
   ATP + L-glutamate + Ammonium => ADP + L-glutamine + H+ + phosphate  (cytosol)
   Genes: 903889.3.1442_18.peg

4. glutaminase, EC 1.4.1.13, 1.4.7.1, 3.5.1.2, 3.5.1.38, 4.3.3.6, 6.3.4.2, 6.3.5.2, 6.3.5.4, 6.3.5.5
   L-glutamine + H2O => L-glutamate + Ammonium  (cytosol)
   Genes: 903889.3.3640.peg

5. glutamate dehydrogenase (NADP), EC 1.4.1.4
   L-glutamate + H2O + NADP+ <=> 2-Oxoglutarate + H+ + NADPH + Ammonium  (cytosol)
   Genes: 903889.3.3709_8.peg

6. 4-aminobutyrate transaminase, EC 2.6.1.19
   4-Aminobutanoate + 2-Oxoglutarate => L-glutamate + Succinic semialdehyde  (cytosol)
   Genes: ACIN3137_RS16970

7. L-Glutamate:NADP+ oxidoreductase (transaminating), EC 1.4.1.13
   2 L-glutamate + NADP+ <=> 2-Oxoglutarate + L-glutamine + H+ + NADPH  (cytosol)
   Genes: ACIN3137_RS16510 and ACIN3137_RS16515

8. glutamate synthase (NADH2), EC 1.4.1.13
   2-Oxoglutarate + L-glutamine + H+ + NADH => 2 L-glutamate + NAD+  (cytosol)
   Genes: 903889.3.2410_2.peg or 903889.3.2411_1.peg

9. 1-pyrroline-5-carboxylate dehydrogenase, EC 1.5.1.12
   1-Pyrroline-5-carboxylate + 2 H2O + NAD+ => L-glutamate + H+ + NADH  (cytosol)
   Genes: ACIN3137_RS07560

10. 1-pyrroline-5-carboxylate dehydrogenase, EC 1.5.1.12
   L-Glutamate 5-semialdehyde + H2O + NAD+ => L-glutamate + 2 H+ + NADH  (cytosol)
   Genes: ACIN3137_RS07560

Genes: ACIN3137_RS16970, 903889.3.508.peg, 903889.3.1442_18.peg, 903889.3.3709_8.peg, 903889.3.3640.peg, ACIN3137_RS16510, ACIN3137_RS16515, 903889.3.2617.peg, 903889.3.2618.peg, 903889.3.3085.peg, 903889.3.2410_2.peg, 903889.3.2411_1.peg, ACIN3137_RS07560

Subsystem: Glutamate metabolism